Lysine biosynthesis in Treponema pallidum subsp. pallidum SS14
Subsystem of 455434.6 (emmamglass/PATHGENN), a genome-scale metabolic model of Treponema pallidum subsp. pallidum SS14. It holds 5 reactions and 5 genes.
The model file names no subsystems; reactions are grouped by the subsystem or pathway that their identifiers have in BiGG, VMH, KEGG or MetaCyc, so a group may be only a fragment of its pathway.
The model names genes by KEGG entries, such as tpa:TP_0933. These are probably homologs, not this organism's own genes.

reaction | equation | compartment | EC | gene rule | PMID
Udp-N-Acetylmuramoyl-L-Alanyl-D-Glutamate:(L)-Meso-2,6-Diaminoheptanedioate Gamma-Ligase (Adp-Forming) | meso-2,6-Diaminopimelate + ATP + UDP-N-acetylmuramoyl-L-alanyl-D-glutamate -> UDP-N-acetylmuramoyl-L-alanyl-D-gamma-glutamyl-meso-2-6-diaminopimelate + ADP + Phosphate + H+ | cytosol | 6.3.2.13 | tpa:TP_0933 | -
UDP-N-acetylmuramoyl-L-alanyl-D-glutamyl-meso-2,6-diaminopimeloyl-D-alanyl-D-alanine synthetase | Ala-Ala + UDP-N-acetylmuramoyl-L-alanyl-D-gamma-glutamyl-meso-2-6-diaminopimelate + ATP <-> UDP-N-acetylmuramoyl-L-alanyl-D-glutamyl-6-carboxy-L-lysyl-D-alanyl- D-alanine + ADP + Phosphate + H+ | cytosol | 6.3.2.10, 6.3.2.15 | tpa:TP_0386 or slac:SKTS_14590 or hmo:HM1_1592 or halk:CUU95_12670 | -
Acetyl-Coa:2-Oxoglutarate C-Acetyltransferase (Thioester-Hydrolysing, Carboxymethyl Forming) | H2O + Acetyl-CoA + 2-Oxoglutarate -> Homocitrate + CoA + H+ | cytosol | 2.3.3.14, 4.1.3.21 | - | -
(1R,2S)-1-Hydroxybutane-1,2,4-Tricarboxylate:Nad+ Oxidoreductase (Decarboxylating) | Homoisocitrate + NAD -> 2-Oxoadipate + NADH + CO2 | cytosol | 1.1.1.286, 1.1.1.87 | - | -
L-2-Aminoadipate:2-oxoglutarate aminotransferase | L-2-Aminoadipate + 2-Oxoglutarate <-> L-Glutamate + 2-Oxoadipate | cytosol | 2.6.1.39 | - | -